# Microbial metabolism in diverse environments - Arcobacter iocasae
KEGG pathway aie01120
Organism: Arcobacter iocasae (Prokaryotes > Bacteria > Campylobacterota > Arcobacter)
Projected from a reference pathway through KEGG orthologs, so not all of it need apply to this organism.
Only part of this genome's gene assignments is listed here.
Class: Pathway map

Pentose phosphate pathway, non-oxidative phase, fructose-6P => ribose-5P (module M00007, complete in this genome):
(1) D-Fructose 6-phosphate + D-Glyceraldehyde 3-phosphate <=> D-Erythrose 4-phosphate + D-Xylulose 5-phosphate (R01067, EC 2.2.1.1). Catalysed by transketolase: tkt (LXN10_03300).
(2) D-Erythrose 4-phosphate + D-Fructose 6-phosphate <=> Sedoheptulose 7-phosphate + D-Glyceraldehyde 3-phosphate. Reaction R08575.
(3) Sedoheptulose 7-phosphate + D-Glyceraldehyde 3-phosphate <=> D-Ribose 5-phosphate + D-Xylulose 5-phosphate (R01641, EC 2.2.1.1). Catalysed by transketolase: tkt.
(4) D-Xylulose 5-phosphate <=> D-Ribulose 5-phosphate. D-Ribulose 5-phosphate <=> D-Xylulose 5-phosphate (R01529, EC 5.1.3.1). Catalysed by ribulose-phosphate 3-epimerase: rpe (LXN10_01445).
(5) D-Ribulose 5-phosphate <=> D-Ribose 5-phosphate. D-Ribose 5-phosphate <=> D-Ribulose 5-phosphate (R01056, EC 5.3.1.6). Catalysed by ribose 5-phosphate isomerase B: rpiB (LXN10_11105).

Entner-Doudoroff pathway, glucose-6P => glyceraldehyde-3P + pyruvate (module M00008, complete in this genome):
(1) beta-D-Glucose 6-phosphate <=> D-Glucono-1,5-lactone 6-phosphate. beta-D-Glucose 6-phosphate + NADP+ <=> D-Glucono-1,5-lactone 6-phosphate + NADPH + H+ (R02736, EC 1.1.1.363, 1.1.1.49). Catalysed by glucose-6-phosphate 1-dehydrogenase: zwf (LXN10_07685).
(2) D-Glucono-1,5-lactone 6-phosphate <=> 6-Phospho-D-gluconate. D-Glucono-1,5-lactone 6-phosphate + H2O <=> 6-Phospho-D-gluconate (R02035, EC 3.1.1.31). Catalysed by 6-phosphogluconolactonase: pgl (LXN10_07690).
(3) 6-Phospho-D-gluconate <=> 2-Dehydro-3-deoxy-6-phospho-D-gluconate. 6-Phospho-D-gluconate <=> 2-Dehydro-3-deoxy-6-phospho-D-gluconate + H2O (R02036, EC 4.2.1.12). Catalysed by phosphogluconate dehydratase: edd (LXN10_07695).
(4) 2-Dehydro-3-deoxy-6-phospho-D-gluconate <=> D-Glyceraldehyde 3-phosphate + Pyruvate (R05605, EC 4.1.2.14). Catalysed by 2-dehydro-3-deoxyphosphogluconate aldolase / (4S)-4-hydroxy-2-oxoglutarate aldolase: eda (LXN10_07700).

Assimilatory nitrate reduction, nitrate => ammonia (module M00531, complete in this genome):
(1) Nitrate <=> Nitrite. Nitrite + Acceptor + H2O <=> Nitrate + Reduced acceptor (R00798, EC 1.7.99.-). Catalysed by nitrate reductase (cytochrome): napA (LXN10_09465).
(2) Nitrite <=> Ammonia. Ammonia + 3 NAD+ + 2 H2O <=> Nitrite + 3 NADH + 3 H+ (R00787, EC 1.7.1.4). Catalysed by nitrite reductase [NAD(P)H] small subunit: nirD (LXN10_13755); nitrite reductase [NAD(P)H] large subunit: nirB (LXN10_13760). Alternatively: Ammonia + 3 NADP+ + 2 H2O <=> Nitrite + 3 NADPH + 3 H+ (R00789, EC 1.7.1.4). Catalysed by nitrite reductase [NAD(P)H] small subunit: nirD; nitrite reductase [NAD(P)H] large subunit: nirB.

Pentose phosphate pathway (Pentose phosphate cycle) (module M00004, partly present):
(1) beta-D-Glucose 6-phosphate <=> D-Glucono-1,5-lactone 6-phosphate. Reaction R02736 (zwf), as in step 1 of module M00008. Alternatively: beta-D-Glucose 6-phosphate + NAD+ <=> D-Glucono-1,5-lactone 6-phosphate + NADH + H+ (R10907, EC 1.1.1.363). Catalysed by glucose-6-phosphate 1-dehydrogenase: zwf.
(2) D-Glucono-1,5-lactone 6-phosphate <=> 6-Phospho-D-gluconate. Reaction R02035 (pgl), as in step 2 of module M00008.
(3) 6-Phospho-D-gluconate <=> D-Ribulose 5-phosphate. Reaction R01528 or R10221.
(4) D-Ribulose 5-phosphate <=> D-Xylulose 5-phosphate. Reaction R01529 (rpe), as in step 4 of module M00007.
(5) From the product of step 3: D-Ribulose 5-phosphate <=> D-Ribose 5-phosphate. Reaction R01056 (rpiB), as in step 5 of module M00007.
(6) D-Ribose 5-phosphate + D-Xylulose 5-phosphate <=> Sedoheptulose 7-phosphate + D-Glyceraldehyde 3-phosphate. Reaction R01641 (tkt), as in step 3 of module M00007.
(7) Sedoheptulose 7-phosphate + D-Glyceraldehyde 3-phosphate <=> D-Erythrose 4-phosphate + D-Fructose 6-phosphate. Reaction R08575.
(8) D-Erythrose 4-phosphate + D-Xylulose 5-phosphate <=> D-Fructose 6-phosphate + D-Glyceraldehyde 3-phosphate. Reaction R01067 (tkt), as in step 1 of module M00007.
(9) D-Fructose 6-phosphate <=> alpha-D-Glucose 6-phosphate. alpha-D-Glucose 6-phosphate <=> D-Fructose 6-phosphate (R13199, EC 5.3.1.9). Catalysed by glucose-6-phosphate isomerase: LXN10_08390.
(10) alpha-D-Glucose 6-phosphate <=> beta-D-Glucose 6-phosphate (R02739, EC 5.3.1.9). Catalysed by glucose-6-phosphate isomerase: LXN10_08390.

Reductive pentose phosphate cycle (Calvin cycle) (module M00165, partly present):
(1) CO2 + D-Ribulose 1,5-bisphosphate <=> 3-Phospho-D-glycerate. Reaction R00024.
(2) 3-Phospho-D-glycerate <=> 3-Phospho-D-glyceroyl phosphate. Reaction R01512.
(3) 3-Phospho-D-glyceroyl phosphate <=> D-Glyceraldehyde 3-phosphate. D-Glyceraldehyde 3-phosphate + Orthophosphate + NAD+ <=> 3-Phospho-D-glyceroyl phosphate + NADH + H+ (R01061, EC 1.2.1.12). Catalysed by glyceraldehyde 3-phosphate dehydrogenase (phosphorylating): gap (LXN10_08640).
(4) D-Glyceraldehyde 3-phosphate <=> Glycerone phosphate (R01015, EC 5.3.1.1). Catalysed by triosephosphate isomerase (TIM): LXN10_08650.
(5) D-Glyceraldehyde 3-phosphate + Glycerone phosphate <=> D-Fructose 1,6-bisphosphate. D-Fructose 1,6-bisphosphate <=> Glycerone phosphate + D-Glyceraldehyde 3-phosphate (R01068, EC 4.1.2.13). Catalysed by fructose-bisphosphate aldolase, class II: fbaA (LXN10_09640).
(6) D-Fructose 1,6-bisphosphate <=> D-Fructose 6-phosphate. Reaction R00762.
(7) D-Fructose 6-phosphate + D-Glyceraldehyde 3-phosphate <=> D-Erythrose 4-phosphate + D-Xylulose 5-phosphate. Reaction R01067 (tkt), as in step 1 of module M00007.
(8) D-Erythrose 4-phosphate + Glycerone phosphate <=> Sedoheptulose 1,7-bisphosphate. Sedoheptulose 1,7-bisphosphate <=> Glycerone phosphate + D-Erythrose 4-phosphate (R01829, EC 4.1.2.13). Catalysed by fructose-bisphosphate aldolase, class II: fbaA.
(9) From the product of step 7: D-Erythrose 4-phosphate + D-Fructose 6-phosphate <=> Sedoheptulose 7-phosphate + D-Glyceraldehyde 3-phosphate. Reaction R08575.
(10) From the product of step 8: Sedoheptulose 1,7-bisphosphate <=> Sedoheptulose 7-phosphate. Reaction R01845.
(11) Sedoheptulose 7-phosphate + D-Glyceraldehyde 3-phosphate <=> D-Ribose 5-phosphate + D-Xylulose 5-phosphate. Reaction R01641 (tkt), as in step 3 of module M00007.
(12) D-Ribose 5-phosphate <=> D-Ribulose 5-phosphate. Reaction R01056 (rpiB), as in step 5 of module M00007.
(13) From the product of step 11: D-Xylulose 5-phosphate <=> D-Ribulose 5-phosphate. Reaction R01529 (rpe), as in step 4 of module M00007.
(14) D-Ribulose 5-phosphate <=> D-Ribulose 1,5-bisphosphate. Reaction R01523.

Methylcitrate cycle (module M00982, partly present):
(1) Oxaloacetate + Propanoyl-CoA <=> 2-Methylcitrate. 2-Methylcitrate + CoA <=> Propanoyl-CoA + Oxaloacetate + H2O (R00931, EC 2.3.3.5). Catalysed by 2-methylcitrate synthase: prpC (LXN10_04545).
(2) 2-Methylcitrate <=> 2-Methyl-trans-aconitate. 2-Methylcitrate <=> 2-Methyl-trans-aconitate + H2O (R11263, EC 4.2.1.117). Catalysed by 2-methylcitrate dehydratase (2-methyl-trans-aconitate forming): acnD (LXN10_04550).
(3) 2-Methyl-trans-aconitate <=> (Z)-But-2-ene-1,2,3-tricarboxylate (R11264, EC 5.3.3.-). Catalysed by 2-methylaconitate isomerase: prpF (LXN10_04555).
(4) (Z)-But-2-ene-1,2,3-tricarboxylate <=> (2S,3R)-3-Hydroxybutane-1,2,3-tricarboxylate. (2S,3R)-3-Hydroxybutane-1,2,3-tricarboxylate <=> (Z)-But-2-ene-1,2,3-tricarboxylate + H2O (R04425, EC 4.2.1.99). Catalysed by aconitate hydratase 2 / 2-methylisocitrate dehydratase: LXN10_12980; aconitate hydratase A / 2-methylisocitrate dehydratase: acnA (LXN10_00545).
(5) (2S,3R)-3-Hydroxybutane-1,2,3-tricarboxylate <=> Succinate. (2S,3R)-3-Hydroxybutane-1,2,3-tricarboxylate <=> Pyruvate + Succinate (R00409, EC 4.1.3.30). Catalysed by methylisocitrate lyase: prpB (LXN10_04540).
(6) Succinate <=> Fumarate. Quinone + Succinate <=> Hydroquinone + Fumarate (R02164, EC 1.3.5.1). Catalysed by succinate dehydrogenase iron-sulfur subunit: LXN10_04170.
(7) Fumarate <=> (S)-Malate. (S)-Malate <=> Fumarate + H2O (R01082, EC 4.2.1.2). Catalysed by fumarate hydratase, class I: LXN10_08800; fumarate hydratase, class II: fumC (LXN10_05850).
(8) (S)-Malate <=> Oxaloacetate. (S)-Malate + NAD+ <=> Oxaloacetate + NADH + H+ (R00342, EC 1.1.1.37). Catalysed by malate dehydrogenase: mdh (LXN10_00300).

Further reactions:
* Acetyl-CoA <=> Malonyl-CoA. ATP + Acetyl-CoA + HCO3- <=> ADP + Orthophosphate + Malonyl-CoA (R00742, EC 6.4.1.2). Catalysed by acetyl-CoA carboxylase carboxyl transferase subunit beta: accD (LXN10_09975); acetyl-CoA carboxylase biotin carboxyl carrier protein: accB (LXN10_07290).
* L-erythro-3-Methylmalyl-CoA <=> 2-Methylfumaryl-CoA. L-erythro-3-Methylmalyl-CoA <=> 2-Methylfumaryl-CoA + H2O (R05076, EC 4.2.1.148). Catalysed by 2-methylfumaryl-CoA hydratase: LXN10_05865.
* Acetoacetyl-CoA <=> Acetyl-CoA. 2 Acetyl-CoA <=> CoA + Acetoacetyl-CoA (R00238, EC 2.3.1.9). Catalysed by acetyl-CoA C-acetyltransferase: LXN10_04280.
* 4-Hydroxy-2-oxopentanoate <=> Pyruvate + Acetaldehyde. Acetaldehyde + Pyruvate <=> 4-Hydroxy-2-oxopentanoate (R00750, EC 4.1.3.39). Catalysed by 4-hydroxy 2-oxovalerate aldolase: LXN10_11290.
* Succinate <=> Succinyl-CoA. ATP + Succinate + CoA <=> ADP + Orthophosphate + Succinyl-CoA (R00405, EC 6.2.1.5). Catalysed by succinyl-CoA synthetase alpha subunit: sucD (LXN10_04355); succinyl-CoA synthetase beta subunit: sucC (LXN10_04350).
* Isocitrate <=> cis-Aconitate. Isocitrate <=> cis-Aconitate + H2O (R01900, EC 4.2.1.3). Catalysed by aconitate hydratase 2 / 2-methylisocitrate dehydratase: LXN10_12980; aconitate hydratase A / 2-methylisocitrate dehydratase: acnA.
* cis-Aconitate <=> Citrate. Citrate <=> cis-Aconitate + H2O (R01325, EC 4.2.1.3). Catalysed by aconitate hydratase 2 / 2-methylisocitrate dehydratase: LXN10_12980; aconitate hydratase A / 2-methylisocitrate dehydratase: acnA.
* Oxaloacetate + Acetyl-CoA <=> Citrate. Citrate + CoA <=> Acetyl-CoA + H2O + Oxaloacetate (R00351, EC 2.3.3.5). Catalysed by 2-methylcitrate synthase: prpC.
* 2-Oxoglutarate <=> L-Glutamate. L-Glutamate + NADP+ + H2O <=> 2-Oxoglutarate + Ammonia + NADPH + H+ (R00248, EC 1.4.1.13). Catalysed by glutamate synthase (NADPH) large chain: gltB (LXN10_01955).
* L-Glutamate <=> L-threo-3-Methylaspartate. L-threo-3-Methylaspartate <=> L-Glutamate (R00262, EC 5.4.99.1). Catalysed by methylaspartate mutase epsilon subunit: LXN10_00160.
* 5-Aminopentanoate <=> 5-Oxopentanoate. 5-Aminopentanoate + 2-Oxoglutarate <=> 5-Oxopentanoate + L-Glutamate (R02274, EC 2.6.1.48). Catalysed by 4-aminobutyrate aminotransferase / (S)-3-amino-2-methylpropionate transaminase / 5-aminovalerate transaminase: gabT (LXN10_06325).
* (S)-2-Hydroxyglutarate <=> 2-Oxoglutarate. (S)-2-Hydroxyglutarate + Quinone <=> 2-Oxoglutarate + Hydroquinone (R12217, EC 1.1.5.13). Catalysed by (S)-2-hydroxyglutarate dehydrogenase: lhgO (LXN10_12400).
* 2-Phospho-D-glycerate <=> Phosphoenolpyruvate. 2-Phospho-D-glycerate <=> Phosphoenolpyruvate + H2O (R00658, EC 4.2.1.11). Catalysed by enolase 1/2/3: eno (LXN10_05675).
* Acetyl phosphate <=> Acetyl-CoA. Acetyl-CoA + Orthophosphate <=> CoA + Acetyl phosphate (R00230, EC 2.3.1.8). Catalysed by phosphate acetyltransferase: pta (LXN10_10350).
* 10-Formyltetrahydrofolate <=> 5,10-Methenyltetrahydrofolate. 5,10-Methenyltetrahydrofolate + H2O <=> 10-Formyltetrahydrofolate + H+ (R01655, EC 3.5.4.9). Catalysed by methylenetetrahydrofolate dehydrogenase (NADP+) / methenyltetrahydrofolate cyclohydrolase: folD (LXN10_11115).
* 5,10-Methenyltetrahydrofolate <=> 5,10-Methylenetetrahydrofolate. 5,10-Methylenetetrahydrofolate + NADP+ <=> 5,10-Methenyltetrahydrofolate + NADPH (R01220, EC 1.5.1.5). Catalysed by methylenetetrahydrofolate dehydrogenase (NADP+) / methenyltetrahydrofolate cyclohydrolase: folD.
* (2R)-3-Sulfolactate <=> 3-Sulfopyruvate. (2R)-3-Sulfolactate + NAD+ <=> 3-Sulfopyruvate + NADH + H+ (R07136, EC 1.1.1.37). Catalysed by malate dehydrogenase: mdh.
* L-2,4-Diaminobutanoate <=> N(gamma)-Acetyldiaminobutyrate. L-2,4-Diaminobutanoate + Acetyl-CoA <=> N(gamma)-Acetyldiaminobutyrate + CoA (R06978, EC 2.3.1.178). Catalysed by L-2,4-diaminobutyric acid acetyltransferase: ectA (LXN10_03010).
* 3-Oxopropanoate <=> Acetyl-CoA. 3-Oxopropanoate + CoA + NAD+ <=> Acetyl-CoA + CO2 + NADH + H+ (R00705, EC 1.2.1.18, 1.2.1.27). Catalysed by malonate-semialdehyde dehydrogenase (acetylating) / methylmalonate-semialdehyde dehydrogenase: LXN10_04260.
* 3-Oxopropanoate <=> Acetyl-CoA. 3-Oxopropanoate + CoA + NADP+ <=> Acetyl-CoA + CO2 + NADPH + H+ (R00706, EC 1.2.1.18). Catalysed by malonate-semialdehyde dehydrogenase (acetylating) / methylmalonate-semialdehyde dehydrogenase: LXN10_04260.
* Oxaloacetate <=> Phosphoenolpyruvate. ATP + Oxaloacetate <=> ADP + Phosphoenolpyruvate + CO2 (R00341, EC 4.1.1.49). Catalysed by phosphoenolpyruvate carboxykinase (ATP): pckA (LXN10_14965).
* Sulfate <=> Adenylyl sulfate. ATP + Sulfate <=> Diphosphate + Adenylyl sulfate (R00529, EC 2.7.7.4). Catalysed by sulfate adenylyltransferase subunit 1: cysN (LXN10_06450); sulfate adenylyltransferase subunit 2: cysD (LXN10_06445).
* Thiosulfate <=> Sulfate. Thiosulfate + 5 H2O + 8 Ferricytochrome c <=> 2 Sulfate + 8 Ferrocytochrome c + 10 H+ (R10151). Catalysed by L-cysteine S-thiosulfotransferase: soxA (LXN10_15340); L-cysteine S-thiosulfotransferase: soxX (LXN10_15355); sulfane dehydrogenase subunit SoxC: soxC (LXN10_15365); sulfur-oxidizing protein SoxZ: soxZ (LXN10_15345).
* Nitrous oxide <=> Nitrogen. Nitrogen + 2 Ferricytochrome c + H2O <=> Nitrous oxide + 2 Ferrocytochrome c + 2 H+ (R02804, EC 1.7.2.4). Catalysed by nitrous-oxide reductase: nosZ (LXN10_13845).
* Acetylene <=> Ethylene. Acetylene + Reduced ferredoxin + 2 H+ + ATP + H2O <=> Ethylene + Oxidized ferredoxin + ADP + Orthophosphate (R05496, EC 1.18.6.1). Catalysed by nitrogenase molybdenum-iron protein alpha chain: nifD (LXN10_06895); nitrogenase iron protein NifH: nifH (LXN10_06905).
* Glycolaldehyde <=> Glycolate. Glycolaldehyde + NAD+ + H2O <=> Glycolate + NADH + H+ (R01333, EC 1.2.1.21). Catalysed by lactaldehyde dehydrogenase / glycolaldehyde dehydrogenase: aldA (LXN10_06745), aldA (LXN10_12300).
* Pyruvate <=> Phosphoenolpyruvate. ATP + Pyruvate <=> ADP + Phosphoenolpyruvate (R00200, EC 2.7.1.40). Catalysed by pyruvate kinase: pyk (LXN10_04750).
* Pyruvate <=> Acetyl-CoA. Pyruvate + CoA + NAD+ <=> Acetyl-CoA + CO2 + NADH + H+ (R00209, EC 1.2.1.104). Catalysed by pyruvate dehydrogenase E1 component: aceE (LXN10_03640); dihydrolipoyl dehydrogenase: lpdA (LXN10_03650); pyruvate dehydrogenase E2 component (dihydrolipoyllysine-residue acetyltransferase): aceF (LXN10_03645).
* L-Glutamate <=> L-Glutamine. 2 L-Glutamate + NADP+ <=> L-Glutamine + 2-Oxoglutarate + NADPH + H+ (R00114, EC 1.4.1.13). Catalysed by glutamate synthase (NADPH) large chain: gltB.
* L-Glutamate <=> 2-Oxoglutarate. L-Glutamate + NAD+ + H2O <=> 2-Oxoglutarate + Ammonia + NADH + H+ (R00243, EC 1.4.1.2). Catalysed by glutamate dehydrogenase: LXN10_12530.
* 2-Oxoglutarate <=> Succinyl-CoA. 2-Oxoglutarate + CoA + NAD+ <=> Succinyl-CoA + CO2 + NADH + H+ (R08549, EC 1.2.1.105). Catalysed by dihydrolipoyl dehydrogenase: lpdA.
* 4-Aminobutanoate <=> Succinate semialdehyde. 4-Aminobutanoate + 2-Oxoglutarate <=> Succinate semialdehyde + L-Glutamate (R01648, EC 2.6.1.19). Catalysed by 4-aminobutyrate aminotransferase / (S)-3-amino-2-methylpropionate transaminase / 5-aminovalerate transaminase: gabT.
* L-Glutamate <=> L-Glutamyl-tRNA(Glu). tRNA(Glu) + L-Glutamate + ATP <=> L-Glutamyl-tRNA(Glu) + Diphosphate + AMP (R05578, EC 6.1.1.17). Catalysed by glutamyl-tRNA synthetase: gltX (LXN10_07410), gltX (LXN10_15030).
* L-Glutamyl-tRNA(Glu) <=> (S)-4-Amino-5-oxopentanoate. L-Glutamyl-tRNA(Glu) + NADPH + H+ <=> (S)-4-Amino-5-oxopentanoate + tRNA(Glu) + NADP+ (R04109, EC 1.2.1.70). Catalysed by glutamyl-tRNA reductase: hemA (LXN10_09700).
* 5-Aminolevulinate <=> Porphobilinogen. 2 5-Aminolevulinate <=> Porphobilinogen + 2 H2O (R00036, EC 4.2.1.24). Catalysed by porphobilinogen synthase: hemB (LXN10_14885).
* Porphobilinogen <=> Hydroxymethylbilane. 4 Porphobilinogen + H2O <=> Hydroxymethylbilane + 4 Ammonia (R00084, EC 2.5.1.61). Catalysed by hydroxymethylbilane synthase: hemC (LXN10_04575).
* Uroporphyrinogen III <=> Precorrin 2. 2 S-Adenosyl-L-methionine + Uroporphyrinogen III <=> 2 S-Adenosyl-L-homocysteine + Precorrin 2 (R03194, EC 2.1.1.107). Catalysed by uroporphyrin-III C-methyltransferase: cobA (LXN10_09480).
* 3-Phospho-D-glycerate <=> 3-Phosphonooxypyruvate. 3-Phospho-D-glycerate + NAD+ <=> 3-Phosphonooxypyruvate + NADH + H+ (R01513, EC 1.1.1.95). Catalysed by D-3-phosphoglycerate dehydrogenase / 2-oxoglutarate reductase: LXN10_12330.
* L-Serine <=> O-Acetyl-L-serine. L-Serine + Acetyl-CoA <=> O-Acetyl-L-serine + CoA (R00586, EC 2.3.1.30). Catalysed by serine O-acetyltransferase: cysE (LXN10_00530).
* Hydrogen sulfide + O-Acetyl-L-serine <=> Acetate + L-Cysteine. O-Acetyl-L-serine + Hydrogen sulfide <=> L-Cysteine + Acetate (R00897, EC 2.5.1.47). Catalysed by cysteine synthase: cysK (LXN10_06430).
* 2-Phospho-D-glycerate <=> 3-Phospho-D-glycerate (R01518, EC 5.4.2.12). Catalysed by 2,3-bisphosphoglycerate-independent phosphoglycerate mutase: gpmI (LXN10_03795).
* alpha-D-Glucose 6-phosphate <=> beta-D-Fructose 6-phosphate (R02740, EC 5.3.1.9). Catalysed by glucose-6-phosphate isomerase: LXN10_08390.
* Formate <=> CO2. Formate + NAD+ <=> H+ + CO2 + NADH (R00519, EC 1.17.1.9). Catalysed by formate dehydrogenase iron-sulfur subunit: fdh3B (LXN10_11350), fdh3B (LXN10_11380), fdh3B (LXN10_11410).
* L-Aspartate 4-semialdehyde <=> (2S,4S)-4-Hydroxy-2,3,4,5-tetrahydrodipicolinate. L-Aspartate 4-semialdehyde + Pyruvate <=> (2S,4S)-4-Hydroxy-2,3,4,5-tetrahydrodipicolinate + H2O (R10147, EC 4.3.3.7). Catalysed by 4-hydroxy-tetrahydrodipicolinate synthase: dapA (LXN10_01320).
* (S)-Allantoin <=> Allantoate. (S)-Allantoin + H2O <=> Allantoate (R02425, EC 3.5.2.5). Catalysed by allantoinase: puuE (LXN10_11735).
* Allantoate <=> (S)-Ureidoglycolate + Urea. Allantoate + H2O <=> (S)-Ureidoglycolate + Urea (R02422, EC 3.5.3.4). Catalysed by allantoicase: alc (LXN10_11740).
* Urea <=> HCO3- + Ammonia. Urea + 2 H2O <=> HCO3- + 2 Ammonia (R13420, EC 3.5.1.5). Catalysed by urease subunit alpha: ureC (LXN10_11755); urease subunit gamma/beta: LXN10_11750.
* Ammonia <=> L-Glutamine. ATP + L-Glutamate + Ammonia <=> ADP + Orthophosphate + L-Glutamine (R00253, EC 6.3.1.2). Catalysed by glutamine synthetase: glnA (LXN10_03810).
* 3'-Phosphoadenylyl sulfate <=> Adenylyl sulfate. 3'-Phosphoadenylyl sulfate + H2O <=> Adenylyl sulfate + Orthophosphate (R00508, EC 3.1.3.7). Catalysed by 3'(2'), 5'-bisphosphate nucleotidase: cysQ (LXN10_11230); bifunctional oligoribonuclease and PAP phosphatase NrnA: LXN10_08940.
* O-Succinyl-L-homoserine + Hydrogen sulfide <=> L-Homocysteine + Succinate (R01288, EC 2.5.1.48). Catalysed by cystathionine gamma-synthase: LXN10_07865.
* Nitrogen <=> Ammonia. 16 ATP + Nitrogen + 8 Reduced ferredoxin + 8 H+ + 16 H2O <=> 16 Orthophosphate + 16 ADP + 8 Oxidized ferredoxin + 2 Ammonia + Hydrogen (R05185, EC 1.18.6.1). Catalysed by nitrogenase molybdenum-iron protein alpha chain: nifD; nitrogenase iron protein NifH: nifH.
* D-Glucose 1-phosphate <=> UDP-glucose. UTP + D-Glucose 1-phosphate <=> Diphosphate + UDP-glucose (R00289, EC 2.7.7.9). Catalysed by UTP--glucose-1-phosphate uridylyltransferase: galU (LXN10_07680), galU (LXN10_08385).
* O-Phospho-L-serine <=> L-Serine. O-Phospho-L-serine + H2O <=> L-Serine + Orthophosphate (R00582, EC 3.1.3.3). Catalysed by phosphoserine phosphatase: serB (LXN10_05110).
* D-Fructose 1-phosphate <=> Glycerone phosphate. D-Fructose 1-phosphate <=> Glycerone phosphate + D-Glyceraldehyde (R02568, EC 4.1.2.13). Catalysed by fructose-bisphosphate aldolase, class II: fbaA.
* D-Glucose 1-phosphate <=> alpha-D-Glucose 6-phosphate (R00959, EC 5.4.2.2). Catalysed by phosphoglucomutase: pgm (LXN10_07705).
* Pyridoxamine <=> Pyridoxal. Pyridoxamine + H2O + Oxygen <=> Pyridoxal + Ammonia + Hydrogen peroxide (R01710, EC 1.4.3.5). Catalysed by pyridoxamine 5'-phosphate oxidase: pdxH (LXN10_14650).
* Pyridoxine <=> Pyridoxal. Pyridoxine + Oxygen <=> Pyridoxal + Hydrogen peroxide (R01711, EC 1.4.3.5). Catalysed by pyridoxamine 5'-phosphate oxidase: pdxH.
* L-Homoserine <=> O-Phospho-L-homoserine. ATP + L-Homoserine <=> ADP + O-Phospho-L-homoserine (R01771, EC 2.7.1.39). Catalysed by homoserine kinase: thrB (LXN10_08960).
* O-Phospho-L-homoserine <=> L-Threonine. O-Phospho-L-homoserine + H2O <=> L-Threonine + Orthophosphate (R01466, EC 4.2.3.1). Catalysed by threonine synthase: thrC (LXN10_09115).
* L-Threonine <=> Glycine. L-Threonine <=> Glycine + Acetaldehyde (R00751, EC 4.1.2.48). Catalysed by threonine aldolase: ltaE (LXN10_00145).
* L-Homoserine <=> O-Succinyl-L-homoserine. Succinyl-CoA + L-Homoserine <=> CoA + O-Succinyl-L-homoserine (R01777, EC 2.3.1.46). Catalysed by homoserine O-succinyltransferase/O-acetyltransferase: metA (LXN10_10655).
* (S)-Lactaldehyde <=> (S)-Lactate. (S)-Lactaldehyde + NAD+ + H2O <=> (S)-Lactate + NADH + H+ (R01446, EC 1.2.1.22). Catalysed by lactaldehyde dehydrogenase / glycolaldehyde dehydrogenase: aldA.
* L-Rhamnonate <=> 2-Dehydro-3-deoxy-L-rhamnonate. L-Rhamnonate <=> 2-Dehydro-3-deoxy-L-rhamnonate + H2O (R03774, EC 4.2.1.90). Catalysed by L-rhamnonate dehydratase: rhmD (LXN10_06750).
* N-Succinyl-LL-2,6-diaminoheptanedioate <=> LL-2,6-Diaminoheptanedioate. N-Succinyl-LL-2,6-diaminoheptanedioate + H2O <=> Succinate + LL-2,6-Diaminoheptanedioate (R02734, EC 3.5.1.18). Catalysed by succinyl-diaminopimelate desuccinylase: pepV (LXN10_13340), dapE (LXN10_14320).
* LL-2,6-Diaminoheptanedioate <=> meso-2,6-Diaminoheptanedioate (R02735, EC 5.1.1.7). Catalysed by diaminopimelate epimerase: dapF (LXN10_07740).
* meso-2,6-Diaminoheptanedioate <=> L-Lysine. meso-2,6-Diaminoheptanedioate <=> L-Lysine + CO2 (R00451, EC 4.1.1.20). Catalysed by diaminopimelate decarboxylase: lysA (LXN10_08660).
* D-Allose 6-phosphate <=> D-Allulose 6-phosphate (R09030, EC 5.3.1.6). Catalysed by ribose 5-phosphate isomerase B: rpiB.
* 2,3,4,5-Tetrahydrodipicolinate <=> (2S,4S)-4-Hydroxy-2,3,4,5-tetrahydrodipicolinate. 2,3,4,5-Tetrahydrodipicolinate + NAD+ + H2O <=> (2S,4S)-4-Hydroxy-2,3,4,5-tetrahydrodipicolinate + NADH + H+ (R04198, EC 1.17.1.8). Catalysed by 4-hydroxy-tetrahydrodipicolinate reductase: dapB (LXN10_08825).
* 2,3,4,5-Tetrahydrodipicolinate <=> (2S,4S)-4-Hydroxy-2,3,4,5-tetrahydrodipicolinate. 2,3,4,5-Tetrahydrodipicolinate + NADP+ + H2O <=> (2S,4S)-4-Hydroxy-2,3,4,5-tetrahydrodipicolinate + NADPH + H+ (R04199, EC 1.17.1.8). Catalysed by 4-hydroxy-tetrahydrodipicolinate reductase: dapB.
* N-Succinyl-LL-2,6-diaminoheptanedioate <=> N-Succinyl-2-L-amino-6-oxoheptanedioate. N-Succinyl-LL-2,6-diaminoheptanedioate + 2-Oxoglutarate <=> N-Succinyl-2-L-amino-6-oxoheptanedioate + L-Glutamate (R04475, EC 2.6.1.17). Catalysed by acetylornithine/N-succinyldiaminopimelate aminotransferase: LXN10_11600.
* Urea-1-carboxylate <=> CO2. Urea-1-carboxylate + H2O <=> 2 CO2 + 2 Ammonia (R00005, EC 3.5.1.54). Catalysed by allophanate hydrolase: atzF (LXN10_04445).

Modules complete in this genome:
* Ectoine biosynthesis, aspartate => ectoine (M00033)
* Pentose phosphate pathway, non-oxidative phase, fructose-6P => ribose-5P (M00007)
* Entner-Doudoroff pathway, glucose-6P => glyceraldehyde-3P + pyruvate (M00008)
* Assimilatory nitrate reduction, nitrate => ammonia (M00531)
* Sulfur oxidation, SOX system, thiosulfate => sulfate (M00595)
* Phosphate acetyltransferase-acetate kinase pathway, acetyl-CoA => acetate (M00579)
